Gonzalez2010_N_pharaonis_metabolism (ankueken/concordant_complexes): Galactose metabolism
Organism: an organism or community that the file does not name
3 reactions.
The model file names no subsystems; reactions are grouped by the subsystem or pathway that their identifiers have in BiGG, VMH, KEGG or MetaCyc, so a group may be only a fragment of its pathway.

- alpha-D-Galactose 1-phosphate + UTP <-> Pyrophosphate + UDP-D-galactose in the intracellular. UTP:alpha-D-hexose-1-phosphate uridylyltransferase, no gene assigned.
- alpha-D-Galactose 1-phosphate + UDPglucose <-> D-Glucose 1-phosphate + UDP-D-galactose in the intracellular. UDPglucose:alpha-D-galactose-1-phosphate uridylyltransferase, no gene assigned.
- UDPglucose <-> UDP-D-galactose in the intracellular. UDPglucose 4-epimerase, no gene assigned.